A KEGG organism pathway
Organism: Marinobacter psychrophilus (Prokaryotes > Bacteria > other Gammaproteobacteria > Marinobacter) (part 6 of 8)
Derived from the reference map by orthology, which does not show that the pathway is active here.

## Further reactions
sn-Glycerol 3-phosphate <=> 1-Acyl-sn-glycerol 3-phosphate. sn-Glycerol 3-phosphate + Acyl-CoA <=> 1-Acyl-sn-glycerol 3-phosphate + CoA (R00851, EC 2.3.1.15). Catalysed by glycerol-3-phosphate O-acyltransferase: ABA45_12445.
1-Acyl-sn-glycerol 3-phosphate <=> Phosphatidate. Phosphatidate + CoA <=> 1-Acyl-sn-glycerol 3-phosphate + Acyl-CoA (R02241, EC 2.3.1.51). Catalysed by 1-acyl-sn-glycerol-3-phosphate acyltransferase: ABA45_17100, ABA45_17845.
1,2-Diacyl-sn-glycerol <=> Triacylglycerol. Triacylglycerol + CoA <=> 1,2-Diacyl-sn-glycerol + Acyl-CoA (R02251, EC 2.3.1.20). Catalysed by wax synthase / diacylglycerol O-acyltransferase: ABA45_14795, ABA45_15915, ABA45_16230.
dTDP-4-dehydro-beta-L-rhamnose <=> dTDP-L-rhamnose. dTDP-L-rhamnose + NADP+ <=> dTDP-4-dehydro-beta-L-rhamnose + NADPH + H+ (R02777, EC 1.1.1.133). Catalysed by dTDP-4-dehydrorhamnose reductase: ABA45_04335.
2,5-Dioxopentanoate <=> 2-Oxoglutarate. 2,5-Dioxopentanoate + NADP+ + H2O <=> 2-Oxoglutarate + NADPH + H+ (R00264, EC 1.2.1.3). Catalysed by aldehyde dehydrogenase (NAD+): ABA45_14505.
(S)-1-Pyrroline-5-carboxylate <=> L-Proline. L-Proline + NAD+ <=> (S)-1-Pyrroline-5-carboxylate + NADH + H+ (R01248, EC 1.5.1.2). Catalysed by pyrroline-5-carboxylate reductase: ABA45_02775.
delta-Carotene <=> alpha-Carotene (R06962, EC 5.5.1.19). Catalysed by lycopene beta-cyclase: ABA45_13170.
Prephenate <=> Phenylpyruvate. Prephenate <=> Phenylpyruvate + H2O + CO2 (R01373, EC 4.2.1.51). Catalysed by chorismate mutase / prephenate dehydratase: ABA45_07170.
Phenylpyruvate <=> L-Phenylalanine. L-Phenylalanine + 2-Oxoglutarate <=> Phenylpyruvate + L-Glutamate (R00694, EC 2.6.1.1, 2.6.1.9). Catalysed by aspartate aminotransferase: ABA45_07220; histidinol-phosphate aminotransferase: ABA45_07175, ABA45_12660.
Prephenate <=> 3-(4-Hydroxyphenyl)pyruvate. Prephenate + NAD+ <=> 3-(4-Hydroxyphenyl)pyruvate + CO2 + NADH + H+ (R01728, EC 1.3.1.12). Catalysed by cyclohexadieny/prephenate dehydrogenase / 3-phosphoshikimate 1-carboxyvinyltransferase: ABA45_07180.
Benzyl alcohol <=> Benzaldehyde. Benzyl alcohol + NAD+ <=> Benzaldehyde + NADH + H+ (R01763, EC 1.1.1.90). Catalysed by aryl-alcohol dehydrogenase: ABA45_08405.
L-Ornithine <=> D-Ornithine (R00672, EC 5.1.1.10). Catalysed by amino-acid racemase: ABA45_12180.
L-Arogenate <=> L-Phenylalanine. L-Arogenate <=> L-Phenylalanine + H2O + CO2 (R00691, EC 4.2.1.51). Catalysed by chorismate mutase / prephenate dehydratase: ABA45_07170.
L-Ornithine <=> Putrescine. L-Ornithine <=> Putrescine + CO2 (R00670, EC 4.1.1.17). Catalysed by ornithine decarboxylase: ABA45_00350.
Nitrate <=> Nitrite. Nitrate + Hydroquinone <=> Nitrite + Quinone + H2O (R09497, EC 1.7.5.1). Catalysed by nitrate reductase / nitrite oxidoreductase, alpha subunit: narZ; nitrate reductase / nitrite oxidoreductase, beta subunit: narH; nitrate reductase gamma subunit: ABA45_14865.
D-Glucose 1-phosphate <=> D-Glucose 6-phosphate (R08639, EC 5.4.2.2). Catalysed by phosphomannomutase / phosphoglucomutase: ABA45_16685.
Hexadecanoic acid <=> Palmitoyl-CoA. ATP + Hexadecanoic acid + CoA <=> AMP + Palmitoyl-CoA + Diphosphate (R01280, EC 6.2.1.3). Catalysed by long-chain-fatty-acid---CoA ligase: ABA45_07785, ABA45_10205, ABA45_15130.
D-Ribose 5-phosphate <=> 5-Phospho-alpha-D-ribose 1-diphosphate. ATP + D-Ribose 5-phosphate <=> AMP + 5-Phospho-alpha-D-ribose 1-diphosphate (R01049, EC 2.7.6.1). Catalysed by ribose-phosphate pyrophosphokinase: ABA45_04465.
2-Oxoadipate <=> Glutaryl-CoA. 2-Oxoadipate + CoA + NAD+ <=> Glutaryl-CoA + CO2 + NADH + H+ (R01933, EC 1.2.1.-). Catalysed by dihydrolipoyl dehydrogenase: ABA45_08180, ABA45_16485; 2-oxoglutarate dehydrogenase E2 component (dihydrolipoamide succinyltransferase): ABA45_08175.
Malonyl-[acyl-carrier protein] + Hexadecanoyl-[acp] <=> 3-Oxostearoyl-[acp]. Hexadecanoyl-[acp] + Malonyl-[acyl-carrier protein] <=> 3-Oxostearoyl-[acp] + Acyl-carrier protein + CO2 (R07762, EC 2.3.1.41). Catalysed by 3-oxoacyl-[acyl-carrier-protein] synthase I: ABA45_04345, ABA45_15200.
3-Oxostearoyl-[acp] <=> (3R)-3-Hydroxyoctadecanoyl-[acyl-carrier protein]. 3-Oxostearoyl-[acp] + NADPH + H+ <=> (3R)-3-Hydroxyoctadecanoyl-[acyl-carrier protein] + NADP+ (R07763, EC 1.1.1.100). Catalysed by 3-oxoacyl-[acyl-carrier protein] reductase: fabG, ABA45_13945, ABA45_17760.
(3R)-3-Hydroxyoctadecanoyl-[acyl-carrier protein] <=> (2E)-Octadecenoyl-[acp]. (3R)-3-Hydroxyoctadecanoyl-[acyl-carrier protein] <=> (2E)-Octadecenoyl-[acp] + H2O (R07764, EC 2.3.1.-, 4.2.1.-). Catalysed by 3-hydroxyacyl-[acyl-carrier-protein] dehydratase: ABA45_06065.
(2E)-Octadecenoyl-[acp] <=> Octadecanoyl-[acyl-carrier protein]. (2E)-Octadecenoyl-[acp] + NADH + H+ <=> Octadecanoyl-[acyl-carrier protein] + NAD+ (R07765, EC 1.3.1.9). Catalysed by enoyl-[acyl-carrier protein] reductase I: ABA45_09995.
Retinol <=> Retinal. Retinol + NAD+ <=> Retinal + NADH + H+ (R02124, EC 1.1.1.1). Catalysed by alcohol dehydrogenase: ABA45_07285; S-(hydroxymethyl)glutathione dehydrogenase / alcohol dehydrogenase: ABA45_01150.
Retinol <=> Retinal. Retinol + NADP+ <=> Retinal + NADPH + H+ (R08379, EC 1.1.1.300, 1.1.1.-). Catalysed by dehydrogenase/reductase SDR family member 4: ABA45_15110.
CoA <=> Acyl-carrier protein. CoA + Apo-[acyl-carrier protein] <=> Adenosine 3',5'-bisphosphate + Acyl-carrier protein (R01625, EC 2.7.8.-). Catalysed by 4'-phosphopantetheinyl transferase: ABA45_00675.
Acyl-carrier protein <=> Pantetheine 4'-phosphate. Acyl-carrier protein + H2O <=> Pantetheine 4'-phosphate + Apo-[acyl-carrier protein] (R01623, EC 3.1.4.14). Catalysed by acyl carrier protein phosphodiesterase: ABA45_09380.
Pantetheine 4'-phosphate <=> Dephospho-CoA. Dephospho-CoA + H2O <=> Pantetheine 4'-phosphate + AMP (R03036, EC 3.6.1.9). Catalysed by nucleoside triphosphate diphosphatase: ABA45_12475.
Butanoyl-CoA <=> Acetoacetyl-CoA. Butanoyl-CoA + Acetoacetate <=> Butanoic acid + Acetoacetyl-CoA (R01365, EC 2.8.3.9). Catalysed by acetate CoA/acetoacetate CoA-transferase alpha subunit: ABA45_07425; acetate CoA/acetoacetate CoA-transferase beta subunit: ABA45_07430.
Acetoacetyl-CoA <=> Acetoacetate. ATP + Acetoacetate + CoA <=> AMP + Diphosphate + Acetoacetyl-CoA (R01357, EC 6.2.1.16). Catalysed by acetoacetyl-CoA synthetase: ABA45_00410.
Acetoacetyl-CoA <=> Acetoacetate. Acetoacetyl-CoA + Acetate <=> Acetoacetate + Acetyl-CoA (R01359, EC 2.8.3.8). Catalysed by acetate CoA/acetoacetate CoA-transferase alpha subunit: ABA45_07425; acetate CoA/acetoacetate CoA-transferase beta subunit: ABA45_07430.
Acetoacetyl-CoA <=> (S)-3-Hydroxybutanoyl-CoA. (S)-3-Hydroxybutanoyl-CoA + NADP+ <=> Acetoacetyl-CoA + NADPH + H+ (R01976, EC 1.1.1.157). Catalysed by 3-hydroxybutyryl-CoA dehydrogenase: ABA45_15605.
(S)-3-Hydroxybutanoyl-CoA <=> (R)-3-Hydroxybutanoyl-CoA (R03276, EC 5.1.2.3). Catalysed by 3-hydroxyacyl-CoA dehydrogenase / enoyl-CoA hydratase / 3-hydroxybutyryl-CoA epimerase / enoyl-CoA isomerase: fadB.
(R)-3-Hydroxybutanoyl-CoA <=> Poly-beta-hydroxybutyrate. n (R)-3-Hydroxybutanoyl-CoA <=> Poly-beta-hydroxybutyrate + n CoA (R04254, EC 2.3.1.304). Catalysed by poly[(R)-3-hydroxyalkanoate] polymerase subunit PhaC: ABA45_08590.
Poly-beta-hydroxybutyrate <=> (R)-3-((R)-3-Hydroxybutanoyloxy)butanoate. Poly-beta-hydroxybutyrate + H2O <=> Poly[(R)-3-hydroxybutanoate]x + (R)-3-((R)-3-Hydroxybutanoyloxy)butanoate (R05118, EC 3.1.1.75). Catalysed by poly(3-hydroxybutyrate) depolymerase: ABA45_13680.
3-Oxopropanoate <=> beta-Alanine. beta-Alanine + 2-Oxoglutarate <=> 3-Oxopropanoate + L-Glutamate (R00908, EC 2.6.1.19). Catalysed by 4-aminobutyrate aminotransferase / (S)-3-amino-2-methylpropionate transaminase / 5-aminovalerate transaminase: ABA45_00035, ABA45_01835.
Propanoyl-CoA <=> Propanoyl phosphate. Propanoyl-CoA + Orthophosphate <=> Propanoyl phosphate + CoA (R00921, EC 2.3.1.8). Catalysed by phosphate acetyltransferase: ABA45_08055.
Propanoyl-CoA <=> 2-Methylacetoacetyl-CoA. Propanoyl-CoA + Acetyl-CoA <=> CoA + 2-Methylacetoacetyl-CoA (R00927, EC 2.3.1.16). Catalysed by acetyl-CoA acyltransferase: fadA, ABA45_15030.
Propanoyl-CoA <=> Enzyme N6-(S-propyldihydrolipoyl)lysine. Propanoyl-CoA + Enzyme N6-(dihydrolipoyl)lysine <=> CoA + Enzyme N6-(S-propyldihydrolipoyl)lysine (R10998, EC 2.3.1.168). Catalysed by 2-oxoisovalerate dehydrogenase E2 component (dihydrolipoyl transacylase): ABA45_13520.
2,5-Dichloro-4-oxohex-2-enedioate <=> 2,5-Dichloro-carboxymethylenebut-2-en-4-olide. 2,5-Dichloro-carboxymethylenebut-2-en-4-olide + H2O <=> 2,5-Dichloro-4-oxohex-2-enedioate (R06835, EC 3.1.1.45). Catalysed by carboxymethylenebutenolidase: ABA45_05715.
Glyoxylate + L-Aspartate <=> Oxaloacetate + Glycine. Glycine + Oxaloacetate <=> Glyoxylate + L-Aspartate (R00373, EC 2.6.1.35). Catalysed by glycine---oxaloacetate transaminase: ABA45_01640.
L-Glutamate <=> L-Glutamine. L-Glutamine + H2O <=> L-Glutamate + Ammonia (R00256, EC 6.3.5.5). Catalysed by carbamoyl-phosphate synthase large subunit: carB; carbamoyl-phosphate synthase small subunit: ABA45_15855.
L-Glutamate <=> D-Glutamate (R00260, EC 5.1.1.3). Catalysed by glutamate racemase: ABA45_12435.
2-Oxoglutarate <=> L-Glutamate. 2 L-Glutamate + NADP+ <=> L-Glutamine + 2-Oxoglutarate + NADPH + H+ (R00114, EC 1.4.1.13). Catalysed by glutamate synthase (NADPH) large chain: gltB, ABA45_09050; glutamate synthase (NADPH) small chain: ABA45_03675, gltD.
L-Glutamate <=> (S)-1-Pyrroline-5-carboxylate. (S)-1-Pyrroline-5-carboxylate + NAD+ + 2 H2O <=> L-Glutamate + NADH + H+ (R00707, EC 1.2.1.88). Catalysed by RHH-type transcriptional regulator, proline utilization regulon repressor / proline dehydrogenase / delta 1-pyrroline-5-carboxylate dehydrogenase: ABA45_11550, ABA45_13735.
2-Oxoglutarate <=> L-Glutamate. L-Glutamate + NAD+ + H2O <=> 2-Oxoglutarate + Ammonia + NADH + H+ (R00243, EC 1.4.1.2). Catalysed by glutamate dehydrogenase: ABA45_05415.
Glyoxylate <=> Glycolate. Glycolate + NADP+ <=> Glyoxylate + NADPH + H+ (R00465, EC 1.1.1.79). Catalysed by glyoxylate/hydroxypyruvate reductase: ABA45_14205.
(4R)-4-Hydroxy-2-oxoglutarate <=> L-erythro-4-Hydroxyglutamate. L-erythro-4-Hydroxyglutamate + 2-Oxoglutarate <=> (4R)-4-Hydroxy-2-oxoglutarate + L-Glutamate (R05052, EC 2.6.1.1). Catalysed by aspartate aminotransferase: ABA45_07220.
L-erythro-4-Hydroxyglutamate <=> L-1-Pyrroline-3-hydroxy-5-carboxylate. L-1-Pyrroline-3-hydroxy-5-carboxylate + NAD+ + 2 H2O <=> L-erythro-4-Hydroxyglutamate + NADH + H+ (R04444, EC 1.2.1.88). Catalysed by RHH-type transcriptional regulator, proline utilization regulon repressor / proline dehydrogenase / delta 1-pyrroline-5-carboxylate dehydrogenase: ABA45_11550, ABA45_13735.
L-erythro-4-Hydroxyglutamate <=> L-1-Pyrroline-3-hydroxy-5-carboxylate. L-1-Pyrroline-3-hydroxy-5-carboxylate + NADP+ + 2 H2O <=> L-erythro-4-Hydroxyglutamate + NADPH + H+ (R04445, EC 1.2.1.88). Catalysed by RHH-type transcriptional regulator, proline utilization regulon repressor / proline dehydrogenase / delta 1-pyrroline-5-carboxylate dehydrogenase: ABA45_11550, ABA45_13735.
L-erythro-4-Hydroxyglutamate <=> L-4-Hydroxyglutamate semialdehyde. L-erythro-4-Hydroxyglutamate + NADH + H+ <=> L-4-Hydroxyglutamate semialdehyde + NAD+ + H2O (R05051, EC 1.2.1.88). Catalysed by RHH-type transcriptional regulator, proline utilization regulon repressor / proline dehydrogenase / delta 1-pyrroline-5-carboxylate dehydrogenase: ABA45_11550, ABA45_13735.
Glyoxylate <=> Glycolate. Glycolate + Acceptor <=> Glyoxylate + Reduced acceptor (R00476, EC 1.1.99.14). Catalysed by glycolate dehydrogenase FAD-linked subunit: ABA45_01530; glycolate dehydrogenase FAD-binding subunit: glcE; glycolate dehydrogenase iron-sulfur subunit: glcF.
L-Serine + Glyoxylate <=> Glycine + Hydroxypyruvate. L-Serine + Pyruvate <=> Hydroxypyruvate + L-Alanine (R00585, EC 2.6.1.51). Catalysed by alanine-glyoxylate transaminase / serine-glyoxylate transaminase / serine-pyruvate transaminase: ABA45_01720.
Glycine <=> L-Threonine. L-Threonine <=> Glycine + Acetaldehyde (R00751, EC 4.1.2.48). Catalysed by threonine aldolase: ABA45_09675, ABA45_17565.
Ammonia <=> Carbamoyl phosphate. ATP + Ammonia + HCO3- <=> ADP + Carbamoyl phosphate + H2O (R00150, EC 2.7.2.2). Catalysed by carbamate kinase: ABA45_00960.
Pyruvate <=> (S)-Lactate. (S)-Lactate + 2 Ferricytochrome c <=> Pyruvate + 2 Ferrocytochrome c + 2 H+ (R00196, EC 1.1.2.3). Catalysed by L-lactate dehydrogenase (cytochrome): lldD (ABA45_17905).
Acetate <=> Acetyl-CoA. ATP + Acetate + CoA <=> ADP + Acetyl-CoA + Orthophosphate (R00229, EC 6.2.1.13). Catalysed by acetate---CoA ligase (ADP-forming): ABA45_05225.
Acetate <=> Acetyl adenylate. ATP + Acetate <=> Diphosphate + Acetyl adenylate (R00316, EC 6.2.1.1). Catalysed by acetyl-CoA synthetase: ABA45_12220, ABA45_12430.
Acetyl adenylate <=> Acetyl-CoA. Acetyl adenylate + CoA <=> AMP + Acetyl-CoA (R00236, EC 6.2.1.1). Catalysed by acetyl-CoA synthetase: ABA45_12220, ABA45_12430.
Acetaldehyde <=> Acetate. Acetaldehyde + NAD+ + H2O <=> Acetate + NADH + H+ (R00710, EC 1.2.1.3). Catalysed by aldehyde dehydrogenase (NAD+): ABA45_14505.
Acetaldehyde <=> Acetate. Acetaldehyde + NADP+ + H2O <=> Acetate + NADPH + H+ (R00711, EC 1.2.1.-). Catalysed by aldehyde dehydrogenase: ABA45_06205.
Acetaldehyde <=> Phosphonoacetaldehyde. Phosphonoacetaldehyde + H2O <=> Acetaldehyde + Orthophosphate (R00747, EC 3.11.1.1). Catalysed by phosphonoacetaldehyde hydrolase: ABA45_16150.
Methylphosphonate <=> alpha-D-Ribose 1-methylphosphonate 5-triphosphate. ATP + Methylphosphonate <=> alpha-D-Ribose 1-methylphosphonate 5-triphosphate + Adenine (R10185, EC 2.7.8.37). Catalysed by alpha-D-ribose 1-methylphosphonate 5-triphosphate synthase subunit PhnL: ABA45_07490; alpha-D-ribose 1-methylphosphonate 5-triphosphate synthase subunit PhnI: ABA45_07505; alpha-D-ribose 1-methylphosphonate 5-triphosphate synthase subunit PhnH: ABA45_07510; alpha-D-ribose 1-methylphosphonate 5-triphosphate synthase subunit PhnG: ABA45_07515.
alpha-D-Ribose 1-methylphosphonate 5-triphosphate <=> alpha-D-Ribose 1-methylphosphonate 5-phosphate. alpha-D-Ribose 1-methylphosphonate 5-triphosphate + H2O <=> alpha-D-Ribose 1-methylphosphonate 5-phosphate + Diphosphate (R10186, EC 3.6.1.63). Catalysed by alpha-D-ribose 1-methylphosphonate 5-triphosphate diphosphatase: ABA45_07485, ABA45_16050.
alpha-D-Ribose 1-methylphosphonate 5-phosphate <=> alpha-D-Ribose 1,2-cyclic phosphate 5-phosphate. alpha-D-Ribose 1-methylphosphonate 5-phosphate + S-Adenosyl-L-methionine + Reduced acceptor <=> alpha-D-Ribose 1,2-cyclic phosphate 5-phosphate + Methane + L-Methionine + 5'-Deoxyadenosine + Acceptor (R10204, EC 4.7.1.1). Catalysed by alpha-D-ribose 1-methylphosphonate 5-phosphate C-P lyase: ABA45_07500.
alpha-D-Ribose 1,2-cyclic phosphate 5-phosphate <=> D-Ribose 1,5-bisphosphate. alpha-D-Ribose 1,2-cyclic phosphate 5-phosphate + H2O <=> D-Ribose 1,5-bisphosphate (R10205, EC 3.1.4.55). Catalysed by phosphoribosyl 1,2-cyclic phosphate phosphodiesterase: ABA45_07535.
D-Ribose 1,5-bisphosphate <=> 5-Phospho-alpha-D-ribose 1-diphosphate. D-Ribose 1,5-bisphosphate + ATP <=> 5-Phospho-alpha-D-ribose 1-diphosphate + ADP (R06836, EC 2.7.4.23). Catalysed by ribose 1,5-bisphosphokinase: ABA45_07480.
Pyruvate <=> Acetyl-CoA. Pyruvate + CoA + NAD+ <=> Acetyl-CoA + CO2 + NADH + H+ (R00209, EC 1.2.1.104). Catalysed by pyruvate dehydrogenase E1 component: aceE (ABA45_15715); dihydrolipoyl dehydrogenase: ABA45_08180, ABA45_16485; pyruvate dehydrogenase E2 component (dihydrolipoyllysine-residue acetyltransferase): ABA45_15710.
Pyruvate <=> (R)-Lactate. (R)-Lactate + Acceptor <=> Pyruvate + Reduced acceptor (R00297, EC 1.1.99.6). Catalysed by D-lactate dehydrogenase: ABA45_17900.
Pyruvate <=> L-Cysteine. L-Cysteine + H2O <=> Hydrogen sulfide + Pyruvate + Ammonia (R00782, EC 4.4.1.13). Catalysed by cysteine-S-conjugate beta-lyase: ABA45_17395.
L-Cystine <=> Thiocysteine. L-Cystine + H2O <=> Pyruvate + Ammonia + Thiocysteine (R02408, EC 4.4.1.13). Catalysed by cysteine-S-conjugate beta-lyase: ABA45_17395.
L-Cysteate <=> 3-Sulfopyruvate. L-Cysteate + 2-Oxoglutarate <=> 3-Sulfopyruvate + L-Glutamate (R02433, EC 2.6.1.1). Catalysed by aspartate aminotransferase: ABA45_07220.
D-Alanine <=> D-Alanyl-D-alanine. ATP + 2 D-Alanine <=> ADP + Orthophosphate + D-Alanyl-D-alanine (R01150, EC 6.3.2.4). Catalysed by D-alanine-D-alanine ligase: ABA45_04065.
Pyruvate <=> Mercaptopyruvate. Mercaptopyruvate + Thioredoxin <=> Hydrogen sulfide + Pyruvate + Thioredoxin disulfide (R03105, EC 2.8.1.2). Catalysed by thiosulfate/3-mercaptopyruvate sulfurtransferase: ABA45_00560.
L-Cysteine <=> D-Cysteine (R00903, EC 5.1.1.10). Catalysed by amino-acid racemase: ABA45_12180.
3-Sulfinylpyruvate <=> 3-Sulfino-L-alanine. 3-Sulfino-L-alanine + 2-Oxoglutarate <=> 3-Sulfinylpyruvate + L-Glutamate (R02619, EC 2.6.1.1). Catalysed by aspartate aminotransferase: ABA45_07220.
L-Cysteine + [Enzyme]-cysteine <=> [Enzyme]-S-sulfanylcysteine. [Enzyme]-cysteine + L-Cysteine <=> [Enzyme]-S-sulfanylcysteine + L-Alanine (R07460, EC 2.8.1.7). Catalysed by cysteine desulfurase: ABA45_08005.
3-Sulfino-L-alanine <=> Hypotaurine. 3-Sulfino-L-alanine <=> Hypotaurine + CO2 (R02466, EC 4.1.1.15). Catalysed by glutamate decarboxylase: ABA45_16805.
Taurine <=> L-Cysteate. L-Cysteate <=> Taurine + CO2 (R01682, EC 4.1.1.15). Catalysed by glutamate decarboxylase: ABA45_16805.
Mercaptopyruvate <=> L-Cysteine. L-Cysteine + 2-Oxoglutarate <=> Mercaptopyruvate + Glutamate (R00896, EC 2.6.1.1). Catalysed by aspartate aminotransferase: ABA45_07220.
Methylglyoxal <=> Hydroxyacetone. Methylglyoxal + NADPH + H+ <=> Hydroxyacetone + NADP+ (R02528, EC 1.1.1.-). Catalysed by NADP-dependent alcohol dehydrogenase: ABA45_05605.
Phosphoenolpyruvate <=> Pyruvate. Nucleoside triphosphate + Pyruvate <=> NDP + Phosphoenolpyruvate (R02320, EC 2.7.1.40). Catalysed by pyruvate kinase: ABA45_11400.
Oxaloacetate <=> L-Aspartate. L-Aspartate + H2O + Oxygen <=> Oxaloacetate + Ammonia + Hydrogen peroxide (R00357, EC 1.4.3.16). Catalysed by L-aspartate oxidase: ABA45_12560.
Oxaloacetate <=> Pyruvate. Oxaloacetate + 2 Sodium cation <=> Pyruvate + CO2 + 2 Sodium cation (R12212, EC 7.2.4.2). Catalysed by oxaloacetate decarboxylase (Na+ extruding) subunit alpha: ABA45_07030; oxaloacetate decarboxylase (Na+ extruding) subunit gamma: ABA45_07025; carboxybiotin decarboxylase: ABA45_07035.
Glycine + Glyoxylate <=> D-erythro-3-Hydroxyaspartate. D-erythro-3-Hydroxyaspartate <=> Glycine + Glyoxylate (R09718, EC 4.1.3.41). Catalysed by 3-hydroxy-D-aspartate aldolase: ABA45_01630.
D-erythro-3-Hydroxyaspartate <=> Iminoaspartate. D-erythro-3-Hydroxyaspartate <=> Iminoaspartate + H2O (R13464, EC 4.2.1.184). Catalysed by (3S)-3-hydroxy-D-aspartate dehydratase: ABA45_01635.
Glyoxylate <=> Glycolate. Glycolate + NAD+ <=> Glyoxylate + NADH + H+ (R00717, EC 1.1.1.29). Catalysed by glycerate dehydrogenase: ABA45_15005.
2-Oxoglutarate <=> Succinyl-CoA. 2-Oxoglutarate + CoA + NAD+ <=> Succinyl-CoA + CO2 + NADH + H+ (R08549, EC 1.2.1.105). Catalysed by 2-oxoglutarate dehydrogenase E1 component: ABA45_08170; dihydrolipoyl dehydrogenase: ABA45_08180, ABA45_16485; 2-oxoglutarate dehydrogenase E2 component (dihydrolipoamide succinyltransferase): ABA45_08175.
L-Glutamine <=> D-Glutamine (R00579, EC 5.1.1.10). Catalysed by amino-acid racemase: ABA45_12180.
5'-Methylthioadenosine <=> 5'-S-Methyl-5'-thioinosine. 5'-Methylthioadenosine + H2O <=> 5'-S-Methyl-5'-thioinosine + Ammonia (R09660, EC 3.5.4.31). Catalysed by 5-methylthioadenosine/S-adenosylhomocysteine deaminase: ABA45_06490.
5'-S-Methyl-5'-thioinosine <=> S-Methyl-5-thio-D-ribose 1-phosphate. 5'-S-Methyl-5'-thioinosine + Orthophosphate <=> Hypoxanthine + S-Methyl-5-thio-D-ribose 1-phosphate (R09668, EC 2.4.2.44). Catalysed by 5'-methylthioinosine phosphorylase: ABA45_05460.
2-Methylpropanoyl-CoA <=> 2-Methylprop-2-enoyl-CoA. 2-Methylpropanoyl-CoA + Acceptor <=> 2-Methylprop-2-enoyl-CoA + Reduced acceptor (R02661, EC 1.3.8.7). Catalysed by acyl-CoA dehydrogenase: ABA45_10665, ABA45_12385, ABA45_15115.
2-Methylprop-2-enoyl-CoA <=> (S)-3-Hydroxyisobutyryl-CoA. 2-Methylprop-2-enoyl-CoA + H2O <=> (S)-3-Hydroxyisobutyryl-CoA (R04224, EC 4.2.1.17). Catalysed by enoyl-CoA hydratase: ABA45_15595; 3-hydroxyacyl-CoA dehydrogenase / enoyl-CoA hydratase / 3-hydroxybutyryl-CoA epimerase / enoyl-CoA isomerase: fadB.
(S)-3-Hydroxyisobutyrate <=> (S)-Methylmalonate semialdehyde. (S)-3-Hydroxyisobutyrate + NAD+ <=> (S)-Methylmalonate semialdehyde + NADH + H+ (R05066, EC 1.1.1.31). Catalysed by 3-hydroxyisobutyrate dehydrogenase: ABA45_12240.
(S)-Methylmalonate semialdehyde <=> Propanoyl-CoA. (S)-Methylmalonate semialdehyde + CoA + NAD+ <=> Propanoyl-CoA + CO2 + NADH + H+ (R00935, EC 1.2.1.27). Catalysed by malonate-semialdehyde dehydrogenase (acetylating) / methylmalonate-semialdehyde dehydrogenase: ABA45_12260, ABA45_16185.
(S)-Methylmalonate semialdehyde <=> Methylmalonate. (S)-Methylmalonate semialdehyde + NAD+ + H2O <=> Methylmalonate + NADH + H+ (R03869, EC 1.2.1.3). Catalysed by aldehyde dehydrogenase (NAD+): ABA45_14505.
(S)-Methylmalonate semialdehyde <=> L-3-Aminoisobutanoate. L-3-Aminoisobutanoate + 2-Oxoglutarate <=> (S)-Methylmalonate semialdehyde + L-Glutamate (R04188, EC 2.6.1.22). Catalysed by 4-aminobutyrate aminotransferase / (S)-3-amino-2-methylpropionate transaminase / 5-aminovalerate transaminase: ABA45_00035, ABA45_01835.
2-Methylpropanoyl-CoA <=> [Dihydrolipoyllysine-residue (2-methylpropanoyl)transferase] S-(2-methylpropanoyl)dihydrolipoyllysine. 2-Methylpropanoyl-CoA + Enzyme N6-(dihydrolipoyl)lysine <=> CoA + [Dihydrolipoyllysine-residue (2-methylpropanoyl)transferase] S-(2-methylpropanoyl)dihydrolipoyllysine (R02662, EC 2.3.1.168). Catalysed by 2-oxoisovalerate dehydrogenase E2 component (dihydrolipoyl transacylase): ABA45_13520.
(9Z,12Z,15Z)-Octadecatrienoic acid <=> Phosphatidylcholine. Phosphatidylcholine + H2O <=> 1-Acyl-sn-glycero-3-phosphocholine + (9Z,12Z,15Z)-Octadecatrienoic acid (R07859, EC 3.1.1.4). Catalysed by phospholipase A1/A2: ABA45_02475.
(9Z,12Z,15Z)-Octadecatrienoic acid <=> Phosphatidylcholine. Phosphatidylcholine + H2O <=> 2-Acyl-sn-glycero-3-phosphocholine + (9Z,12Z,15Z)-Octadecatrienoic acid (R07860, EC 3.1.1.32). Catalysed by phospholipase A1/A2: ABA45_02475.
D-Phenylalanine <=> Phenylpyruvate. D-Phenylalanine + H2O + Quinone <=> Phenylpyruvate + Ammonia + Hydroquinone (R01374, EC 1.4.5.1). Catalysed by D-amino-acid dehydrogenase: ABA45_05745, ABA45_13320, ABA45_17045.
2-Phenylacetamide <=> Phenylacetic acid. 2-Phenylacetamide + H2O <=> Phenylacetic acid + Ammonia (R02540, EC 3.5.1.4). Catalysed by amidase: ABA45_09030.
L-Phenylalanine <=> 2-Phenylacetamide. L-Phenylalanine + Oxygen <=> 2-Phenylacetamide + CO2 (R00698, EC 1.11.1.21). Catalysed by catalase-peroxidase: ABA45_07315.
4-Coumaryl alcohol <=> p-Hydroxyphenyl lignin (R04007, EC 1.11.1.21). Catalysed by catalase-peroxidase: ABA45_07315.
Coniferyl alcohol <=> Guaiacyl lignin (R02596, EC 1.11.1.21). Catalysed by catalase-peroxidase: ABA45_07315.
Sinapyl alcohol <=> Syringyl lignin (R03919, EC 1.11.1.21). Catalysed by catalase-peroxidase: ABA45_07315.
Itaconate <=> Itaconyl-CoA. ATP + Itaconate + CoA <=> ADP + Orthophosphate + Itaconyl-CoA (R02404, EC 6.2.1.5). Catalysed by succinyl-CoA synthetase alpha subunit: ABA45_08190.
D-Fructose 6-phosphate <=> D-Fructose 1,6-bisphosphate. Diphosphate + D-Fructose 6-phosphate <=> Orthophosphate + D-Fructose 1,6-bisphosphate (R00764, EC 2.7.1.90). Catalysed by ATP-dependent phosphofructokinase / diphosphate-dependent phosphofructokinase: ABA45_04270.
GTP <=> GMP. GTP + H2O <=> GMP + Diphosphate (R00426, EC 3.6.1.9). Catalysed by nucleoside triphosphate diphosphatase: ABA45_12475.
GTP <=> Guanosine 3'-diphosphate 5'-triphosphate. ATP + GTP <=> AMP + Guanosine 3'-diphosphate 5'-triphosphate (R00429, EC 2.7.6.5). Catalysed by GTP pyrophosphokinase: relA (ABA45_12480); GTP diphosphokinase / guanosine-3',5'-bis(diphosphate) 3'-diphosphatase: ABA45_02870.
Guanosine 3'-diphosphate 5'-triphosphate <=> Guanosine 3',5'-bis(diphosphate). Guanosine 3'-diphosphate 5'-triphosphate + H2O <=> Guanosine 3',5'-bis(diphosphate) + Orthophosphate (R03409, EC 3.6.1.11, 3.6.1.40). Catalysed by exopolyphosphatase / guanosine-5'-triphosphate,3'-diphosphate pyrophosphatase: ABA45_02545.
Guanosine 3',5'-bis(diphosphate) <=> GDP. Guanosine 3',5'-bis(diphosphate) + H2O <=> GDP + Diphosphate (R00336, EC 3.1.7.2). Catalysed by GTP diphosphokinase / guanosine-3',5'-bis(diphosphate) 3'-diphosphatase: ABA45_02870.
GDP <=> GTP. GTP + Pyruvate <=> GDP + Phosphoenolpyruvate (R00430, EC 2.7.1.40). Catalysed by pyruvate kinase: ABA45_11400.
GTP <=> 3',5'-Cyclic GMP. GTP <=> 3',5'-Cyclic GMP + Diphosphate (R00434, EC 4.6.1.1). Catalysed by adenylate cyclase: ABA45_07825.
Guanine <=> GMP. GMP + Diphosphate <=> Guanine + 5-Phospho-alpha-D-ribose 1-diphosphate (R01229, EC 2.4.2.8). Catalysed by hypoxanthine phosphoribosyltransferase: ABA45_16840.
Xanthine <=> Xanthosine 5'-phosphate. Xanthosine 5'-phosphate + Diphosphate <=> Xanthine + 5-Phospho-alpha-D-ribose 1-diphosphate (R02142, EC 2.4.2.8). Catalysed by hypoxanthine phosphoribosyltransferase: ABA45_16840.
Xanthosine 5'-phosphate <=> Xanthosine. Xanthosine 5'-phosphate + H2O <=> Xanthosine + Orthophosphate (R02719, EC 3.1.3.5). Catalysed by 5'-nucleotidase: ABA45_05570; 5'/3'-nucleotidase: ABA45_06705, ABA45_15100.
Xanthosine <=> Xanthine. Xanthosine + Orthophosphate <=> Xanthine + alpha-D-Ribose 1-phosphate (R02297, EC 2.4.2.1). Catalysed by purine/pyrimidine-nucleoside phosphorylase: ABA45_13310.
dGTP <=> dGMP. dGTP + H2O <=> dGMP + Diphosphate (R01855, EC 3.6.1.-). Catalysed by XTP/dITP diphosphohydrolase: ABA45_02745.
Deoxyguanosine <=> dGMP. dGMP + H2O <=> Deoxyguanosine + Orthophosphate (R01968, EC 3.1.3.5, 3.1.3.89). Catalysed by 5'-nucleotidase: ABA45_05570; 5'/3'-nucleotidase: ABA45_06705, ABA45_15100; 5'-deoxynucleotidase: ABA45_00690.
Dihydrofolate <=> Folate. Dihydrofolate + NAD+ <=> Folate + NADH + H+ (R02235, EC 1.5.1.3). Catalysed by dihydrofolate reductase: ABA45_04160.
Folate <=> Tetrahydrofolate. Tetrahydrofolate + 2 NAD+ <=> Folate + 2 NADH + 2 H+ (R00937, EC 1.5.1.3). Catalysed by dihydrofolate reductase: ABA45_04160.
Tetrahydrofolate <=> 10-Formyltetrahydrofolate. 10-Formyltetrahydrofolate + H2O <=> Formate + Tetrahydrofolate (R00944, EC 3.5.1.10). Catalysed by formyltetrahydrofolate deformylase: ABA45_02070, ABA45_07155.
Folinic acid <=> 5,10-Methenyltetrahydrofolate. ATP + Folinic acid + H+ <=> ADP + Orthophosphate + 5,10-Methenyltetrahydrofolate (R02301, EC 6.3.3.2). Catalysed by 5-formyltetrahydrofolate cyclo-ligase: ABA45_16350.
Tetrahydrofolate <=> 10-Formyltetrahydrofolate. L-Methionyl-tRNA + 10-Formyltetrahydrofolate <=> Tetrahydrofolate + N-Formylmethionyl-tRNA (R03940, EC 2.1.2.9). Catalysed by methionyl-tRNA formyltransferase: fmt (ABA45_00190).
Tetrahydrofolate <=> 5,10-Methenyltetrahydrofolate. 5'-Phosphoribosylglycinamide + 5,10-Methenyltetrahydrofolate + H2O <=> 5'-Phosphoribosyl-N-formylglycinamide + Tetrahydrofolate (R04326, EC 2.1.2.2). Catalysed by phosphoribosylglycinamide formyltransferase 1: ABA45_06800.
Folate <=> Tetrahydrofolate. Tetrahydrofolate + 2 NADP+ <=> Folate + 2 NADPH + 2 H+ (R00940, EC 1.5.1.3). Catalysed by dihydrofolate reductase: ABA45_04160.
Dihydrofolate <=> Folate. Dihydrofolate + NADP+ <=> Folate + NADPH + H+ (R02236, EC 1.5.1.3). Catalysed by dihydrofolate reductase: ABA45_04160.
L-Methionine <=> Methanethiol. O-Acetyl-L-homoserine + Methanethiol <=> L-Methionine + Acetate (R00651, EC 2.5.1.49). Catalysed by O-acetylhomoserine (thiol)-lyase: ABA45_04365.
Thiosulfate <=> Sulfite. Thiosulfate + Cyanide ion <=> Sulfite + Thiocyanate (R01931, EC 2.8.1.1). Catalysed by thiosulfate/3-mercaptopyruvate sulfurtransferase: ABA45_00560.
P1,P4-Bis(5'-adenosyl)tetraphosphate <=> ADP. P1,P4-Bis(5'-adenosyl)tetraphosphate + H2O <=> 2 ADP (R00125, EC 3.6.1.41). Catalysed by bis(5'-nucleosyl)-tetraphosphatase (symmetrical): ABA45_16540.
AMP <=> Adenine. AMP + H2O <=> Adenine + D-Ribose 5-phosphate (R00182, EC 3.2.2.4). Catalysed by pyrimidine/purine-5'-nucleotide nucleosidase: ABA45_17020.
Adenosine <=> Adenine. Adenosine + Orthophosphate <=> Adenine + alpha-D-Ribose 1-phosphate (R01561, EC 2.4.2.1). Catalysed by purine-nucleoside/S-methyl-5'-thioadenosine phosphorylase / adenosine deaminase: ABA45_03865; purine/pyrimidine-nucleoside phosphorylase: ABA45_13310.
AMP <=> Adenine. AMP + Diphosphate <=> Adenine + 5-Phospho-alpha-D-ribose 1-diphosphate (R00190, EC 2.4.2.7). Catalysed by adenine phosphoribosyltransferase: ABA45_13135.
ATP <=> AMP. ATP + H2O <=> AMP + Diphosphate (R00087, EC 3.6.1.9). Catalysed by nucleoside triphosphate diphosphatase: ABA45_12475.
ATP <=> 3',5'-Cyclic AMP. ATP <=> 3',5'-Cyclic AMP + Diphosphate (R00089, EC 4.6.1.1). Catalysed by adenylate cyclase: ABA45_07825.
3',5'-Cyclic AMP <=> AMP. 3',5'-Cyclic AMP + H2O <=> AMP (R00191, EC 3.1.4.53). Catalysed by 3',5'-cyclic-AMP phosphodiesterase: ABA45_03545.
dATP <=> dADP. dATP + Pyruvate <=> dADP + Phosphoenolpyruvate (R01138, EC 2.7.1.40). Catalysed by pyruvate kinase: ABA45_11400.
dADP <=> dAMP. ATP + dAMP <=> ADP + dADP (R01547, EC 2.7.4.3). Catalysed by adenylate kinase: ABA45_12460.
dAMP <=> Deoxyadenosine. dAMP + H2O <=> Deoxyadenosine + Orthophosphate (R02088, EC 3.1.3.5, 3.1.3.89). Catalysed by 5'-nucleotidase: ABA45_05570; 5'/3'-nucleotidase: ABA45_06705, ABA45_15100; 5'-deoxynucleotidase: ABA45_00690.
Cob(I)yrinate a,c diamide <=> Adenosyl cobyrinate a,c diamide. Cob(I)yrinate a,c diamide + ATP <=> Adenosyl cobyrinate a,c diamide + Triphosphate (R05220, EC 2.5.1.17). Catalysed by cob(I)alamin adenosyltransferase: ABA45_06890; cob(I)alamin adenosyltransferase: ABA45_00865.
1-(5'-Phosphoribosyl)-5-amino-4-imidazolecarboxamide <=> 5-Amino-4-imidazolecarboxyamide. 1-(5'-Phosphoribosyl)-5-amino-4-imidazolecarboxamide + Diphosphate <=> 5-Amino-4-imidazolecarboxyamide + 5-Phospho-alpha-D-ribose 1-diphosphate (R04378, EC 2.4.2.7). Catalysed by adenine phosphoribosyltransferase: ABA45_13135.
IMP <=> Hypoxanthine. IMP + Diphosphate <=> Hypoxanthine + 5-Phospho-alpha-D-ribose 1-diphosphate (R01132, EC 2.4.2.8). Catalysed by hypoxanthine phosphoribosyltransferase: ABA45_16840.

The pathway described above: Metabolic pathways - Marinobacter psychrophilus
KEGG pathway mpq01100
